One subsystem of AGORA2 Helicobacter pylori UM299, a genome-scale metabolic model of Helicobacter pylori UM299, version 2.01: 8 reactions and 8 genes.
Reactions are grouped by the subsystem they have in other AGORA2 strains.

- L-alanine + proton + Pimeloyl-CoA ⇌ 8-Amino-7-oxononanoate + Carbon dioxide + Coenzyme A in the cytoplasm. 8-amino-7-oxononanoate synthase (EC 2.3.1.47), no gene assigned. MetaNetX MNXR733.
- 8-Amino-7-oxononanoate + S-Adenosyl-L-methionine ⇌ S-Adenosyl-4-methylthio-2-oxobutanoate + 7,8-Diaminononanoate in the cytoplasm. adenosylmethionine-8-amino-7-oxononanoate transaminase (EC 2.6.1.62), encoded by 1321938.4.134.peg. MetaNetX MNXR700.
- ATP + Carbon dioxide + 7,8-Diaminononanoate → ADP + Dethiobiotin + 3 proton + hydrogenphosphate in the cytoplasm. dethiobiotin synthase (EC 6.3.3.3), encoded by 1321938.4.1418.peg. MetaNetX MNXR1455.
- S-Adenosyl-L-methionine + Dethiobiotin + Sulfur → Biotin + 5-Deoxyadenosine + proton + L-methionine in the cytoplasm. Biotin synthase (EC 2.8.1.6), encoded by 1321938.4.1410.peg. MetaNetX MNXR81823.
- d-biotin d-sulfoxide + proton + Nicotinamide adenine dinucleotide - reduced → Biotin + Water + Nicotinamide adenine dinucleotide in the cytoplasm. Biotin sulfoxide reductase (EC 1.-.-.-), encoded by K749_RS05550 or K749_RS05555. MetaNetX MNXR26767.
- d-biotin d-sulfoxide + proton + Nicotinamide adenine dinucleotide phosphate - reduced → Biotin + Water + Nicotinamide adenine dinucleotide phosphate in the cytoplasm. Biotin sulfoxide reductase (EC 1.-.-.-), encoded by K749_RS05550 or K749_RS05555. MetaNetX MNXR26768.
- Holocarboxylase (biotin covalent bound to Lys residue of apoC) + ATP + Bicarbonate → ADP + Carboxybiotin-carboxyl-carrier protein + proton + hydrogenphosphate in the cytoplasm. biotin-carboxyl-carrier-protein:carbon-dioxide ligase (ADP-forming), encoded by unknown gene and K749_RS05365 and K749_RS05370 and unknown gene.
- S-Adenosyl-L-methionine + Malonyl-CoA → S-Adenosyl-L-homocysteine + Malonyl-CoA methyl ester in the cytoplasm. Malonyl-CoA methyltransferase BioC (EC 2.1.1.197), encoded by 1321938.4.1527_2.peg.

Genes: 1321938.4.134.peg, K749_RS05550, K749_RS05555, K749_RS05365, K749_RS05370, 1321938.4.1410.peg, 1321938.4.1418.peg, 1321938.4.1527_2.peg

Subsystem: Biotin metabolism